One subsystem of (bigg2-saur)-(iSB619).seqplus (SystemsBioinformatics/metadraft), a genome-scale metabolic model of an organism or community that the file does not name: 6 reactions and 5 genes.

reaction | equation | compartment | EC | gene rule | PMID
Nicotinate-nucleotide adenylyltransferase | Nicotinate D-ribonucleotide + H+ + ATP → Diphosphate + Deamino-NAD+ | cytosol | 2.7.7.1, 2.7.7.18 | SA_RS08025 | -
[acyl-carrier-protein] phosphodiesterase | H2O + Acyl carrier protein → H+ + Apoprotein + Pantetheine 4'-phosphate | cytosol | 3.1.4.14 | SA_RS01205 | -
Naphthoate synthase | O-Succinylbenzoyl-CoA ⇌ 1,4-Dihydroxy-2-naphthoate + Coenzyme A | cytosol | 4.1.3.36 | SA_RS05095 | -
5,10-methylenetetrahydrofolate reductase (NADH) | 5,10-Methylenetetrahydrofolate + 2 H+ + Nicotinamide adenine dinucleotide - reduced → 5-Methyltetrahydrofolate + Nicotinamide adenine dinucleotide | cytosol | 1.5.1.20 | - | -
Heme O synthase | H2O + Protoheme + Farnesyl diphosphate → Diphosphate + Heme O | cytosol | 2.5.1.- | SA_RS05465 | -
GTP cyclohydrolase I | H2O + GTP ⇌ 2-Amino-4-hydroxy-6-(erythro-1,2,3-trihydroxypropyl)dihydropteridine triphosphate + H+ + Formate | cytosol | 3.5.4.16 | SA_RS03895 | -

Genes: SA_RS08025, SA_RS01205, SA_RS05095, SA_RS05465, SA_RS03895

Subsystem: Vitamins & Cofactor Biosynthesis